SRR9274948.asm1 (Gibbons-Lab/2021_microbiome_course_data): Metabolite Repair
Organism: an organism or community that the file does not name
8 reactions and 1 gene.
The model file names no subsystems; reactions are grouped by the subsystem or pathway that their identifiers have in BiGG, VMH, KEGG or MetaCyc, so a group may be only a fragment of its pathway.

1. NADH hydratase (NADHHR)
   H2O + NADH -> (R)-NADHX  (cytosol)
   Genes: k141_66_139 (can also be spontaneous)

2. NADHX epimerase (NADHXE)
   Adenosine 5'-(3-{5-[(2S)-5-carbamoyl-2-hydroxy-3,4-dihydropyridin-1-yl]-5-deoxy-?-D-ribofuranosyl} dihydrogen diphosphate) <-> (R)-NADHX  (cytosol)

3. NADH hydratase (NADHHS)
   H2O + NADH -> Adenosine 5'-(3-{5-[(2S)-5-carbamoyl-2-hydroxy-3,4-dihydropyridin-1-yl]-5-deoxy-?-D-ribofuranosyl} dihydrogen diphosphate)  (cytosol)
   Genes: k141_66_139 (can also be spontaneous)

4. NADHX dehydratase (NADHXD)
   ADP + Adenosine 5'-(3-{5-[(2S)-5-carbamoyl-2-hydroxy-3,4-dihydropyridin-1-yl]-5-deoxy-?-D-ribofuranosyl} dihydrogen diphosphate) -> AMP + H+ + NADH + Phosphate  (cytosol)

5. NADPH hydratase (NADPHHR)
   H2O + NADPH -> (R)-NADPHX  (cytosol)
   Genes: k141_66_139 (can also be spontaneous)

6. NADPHX epimerase (NADPHXE)
   (R)-NADPHX <-> (S)-NADPHX  (cytosol)

7. NADPHX dehydratase (NADPHXD)
   ADP + (S)-NADPHX -> AMP + H+ + NADPH + Phosphate  (cytosol)

8. NADPH hydratase (NADPHHS)
   H2O + NADPH -> (S)-NADPHX  (cytosol)
   Genes: k141_66_139 (can also be spontaneous)